nicotine degradation V in an organism or community that the file does not name
Subsystem of C_beijerinckii_13821 (DriesClose/Validation-PaRMMoSaHN), a genome-scale metabolic model of an organism or community that the file does not name. It holds 20 reactions and 1 gene.

reaction | equation | compartment | EC | gene rule | PMID
UDPglucuronate beta-D-glucuronosyltransferase(acceptor-unspecific) | UDPglucuronate + Estrone <=> UDP + Estrone glucuronide | cytosol | 2.4.1.17 | EGBHEG_21365 | -
UDPglucuronate beta-D-glucuronosyltransferase(acceptor-unspecific) | 2 H+ + 2 UDPglucuronate + Bilirubin => 2 UDP + Bilirubin-bisglucuronoside | cytosol | 2.4.1.17 | EGBHEG_21365 | -
UDPglucuronate beta-D-glucuronosyltransferase(acceptor-unspecific) | UDPglucuronate + Androsterone <=> UDP + Androsterone glucuronide | cytosol | 2.4.1.17 | EGBHEG_21365 | -
17beta-hydroxysteroid UDP-glucuronosyltransferase | UDPglucuronate + Testosterone <=> UDP + Testosterone glucuronide | cytosol | 2.4.1.17 | EGBHEG_21365 | -
rxn02078 | H+ + UDPglucuronate + Tretin M => UDP + Retinoyl glucuronide | cytosol | 2.4.1.17 | EGBHEG_21365 | -
UDPglucuronate beta-D-glucuronosyltransferase(acceptor-unspecific) | UDPglucuronate + Estradiol <=> UDP + Estradiol-17beta 3-glucuronide | cytosol | 2.4.1.17 | EGBHEG_21365 | -
UDPglucuronate beta-D-glucuronosyltransferase(acceptor-unspecific) | UDPglucuronate + Etiocholan-3alpha-ol-17-one <=> UDP + Etiocholan-3alpha-ol-17-one 3-glucuronide | cytosol | 2.4.1.17 | EGBHEG_21365 | -
UDPglucuronate beta-D-glucuronosyltransferase(acceptor-unspecific) | UDPglucuronate + 2-Methoxyestrone <=> UDP + 2-Methoxyestrone 3-glucuronide | cytosol | 2.4.1.17 | EGBHEG_21365 | -
UDPglucuronate beta-D-glucuronosyltransferase(acceptor-unspecific) | UDPglucuronate + 2-Methoxyestradiol-17beta <=> UDP + 2-Methoxy-estradiol-17beta 3-glucuronide | cytosol | 2.4.1.17 | EGBHEG_21365 | -
UDPglucuronate beta-D-glucuronosyltransferase(acceptor-unspecific) | UDPglucuronate + Estriol <=> UDP + 16-Glucuronide-estriol | cytosol | 2.4.1.17 | EGBHEG_21365 | -
UDP-glucuronate beta-D-glucuronosyltransferase | UDPglucuronate + Trichloroethanol <=> UDP + Urochloralic acid | cytosol | 2.4.1.17 | EGBHEG_21365 | -
rxn11787 | UDPglucuronate + SN-38 <=> UDP + SN-38G | cytosol | 2.4.1.17 | EGBHEG_21365 | -
rxn11789 | UDPglucuronate + Codeine <=> UDP + Codeine-6-glucuronide | cytosol | 2.4.1.17 | EGBHEG_21365 | -
rxn11790 | UDPglucuronate + Morphine <=> UDP + Morphine-3-glucuronide | cytosol | 2.4.1.17 | EGBHEG_21365 | -
rxn11791 | UDPglucuronate + Morphine <=> UDP + Morphine-6-glucuronide | cytosol | 2.4.1.17 | EGBHEG_21365 | -
UDPglucuronate beta-D-glucuronosyltransferase (acceptor-unspecific) | UDPglucuronate + ROH <=> UDP + Glucuronide | cytosol | 2.4.1.17 | EGBHEG_21365 | -
UDP-glucuronate glucuronohydrolase | H2O + UDPglucuronate => UDP + Glucuronate | cytosol | 2.4.1.17 | EGBHEG_21365 | -
UDP-glucuronate glucuronohydrolase | H2O + UDPglucuronate => UDP + beta-D-Glucuronic acid | cytosol | 2.4.1.17 | EGBHEG_21365 | -
R09426 | UDPglucuronate + 4-(Methylnitrosamino)-1-(3-pyridyl)-1-butanol <=> UDP + 4-(Methylnitrosamino)-1-(3-pyridyl)-1-butanol glucuronide | cytosol | 2.4.1.17 | EGBHEG_21365 | -
R09427 | H+ + UDPglucuronate + 4-(Methylnitrosamino)-1-(3-pyridyl)-1-butanol <=> UDP + NNAL-N-glucuronide | cytosol | 2.4.1.17 | EGBHEG_21365 | -